Pentose and glucuronate interconversions in Salmonella enterica subsp enterica serovar Gallinarum str 287 91
Subsystem of AGORA2 Salmonella enterica subsp enterica serovar Gallinarum str 287 91, a genome-scale metabolic model of Salmonella enterica subsp enterica serovar Gallinarum str 287 91, version 2.01. It holds 29 reactions and 55 genes.

1. 2-dehydro-3-deoxy-D-pentonate aldolase
   2-Dehydro-3-deoxy-L-pentonate <=> glycolaldehyde + Pyruvate  (cytosol)
   Genes: WP_000067288.1 or WP_001198739.1

2. 2-Dehydro-3-deoxy-D-fuconate glycolaldehyde
   2-Dehydro-3-deoxy-D-fuconate <=> (R)-lactaldehyde + Pyruvate  (cytosol)
   Genes: WP_000067288.1 or WP_001198739.1

3. lacaldehyde reductase (R-propane-1,2-diol forming), EC 1.1.1.77
   H+ + (R)-lactaldehyde + NADH <=> (R)-propane-1,2-diol + NAD+  (cytosol)
   Genes: WP_000013564.1 or SG_RS14485

4. Lacaldehyde reductase (R-propane-1,2-diol forming), NADPH, EC 1.1.1.21
   H+ + (R)-lactaldehyde + NADPH <=> (R)-propane-1,2-diol + NADP+  (cytosol)
   Genes: SG_RS10515

5. arabinose-5-phosphate isomerase, EC 5.3.1.13
   D-ribulose 5-phosphate(2-) <=> D-Arabinose 5-phosphate  (cytosol)
   Genes: SG_RS16140 or SG_RS14720

6. ATP:D-arabinose 5-phosphotransferase
   D-Arabinose + ATP <=> ADP + D-Arabinose 5-phosphate + H+  (cytosol)
   Genes: SG_RS18285

7. altronate hydrolase, EC 4.2.1.7
   D-Altronate => 2-Dehydro-3-deoxy-D-gluconate + H2O  (cytosol)
   Genes: SG_RS03265

8. 2-dehydro-3-deoxygluconokinase, EC 2.7.1.178, 2.7.1.45
   2-Dehydro-3-deoxy-D-gluconate + ATP => 2-Dehydro-3-deoxy-D-gluconate 6-phosphate + ADP + H+  (cytosol)
   Genes: SG_RS19360

9. L-arabinose isomerase, EC 5.3.1.4
   L-arabinose <=> L-Ribulose  (cytosol)
   Genes: (WP_000151703.1 or SG_RS00510) or (SG_RS10675 or WP_001170622.1 or SG_RS08335 or SG_RS10785 or SG_RS16890)

10. D ribose aldose ketose isomerase
   D-ribose <=> D-ribulose  (cytosol)
   Genes: SG_RS07050

11. L-Galactono-1,4-lactone:oxygen 3-oxidoreductase
   L-Galactono-1,4-lactone + O2 <=> L-ascorbate + Hydrogen peroxide + H+  (cytosol)
   Genes: WP_000853982.1

12. D-Gluconate:NAD+ 5-oxidoreductase
   D-gluconate + NAD+ <=> 5-Dehydro-D-gluconate + H+ + NADH  (cytosol)
   Genes: WP_000998685.1 or WP_000125686.1

13. D-Galactono-1,4-lactone hydroxyacylhydrolase
   gamma-D-Galactonolactone + H2O <=> D-Galactonate + H+  (cytosol)
   Genes: WP_000560530.1

14. ATP:D-galacturonate 1-phosphotransferase
   ATP + D-Galacturonate <=> ADP + D-Galacturonate 1-phosphate  (cytosol)
   Genes: WP_000132079.1

15. glucuronate isomerase (D-glucuronate), EC 5.3.1.12
   D-glucuronate <=> D-Fructuronate  (cytosol)
   Genes: WP_000190182.1 or SG_RS15265

16. Mannonate oxidoreductase, EC 1.1.1.57
   D-Mannonate + NAD+ <=> D-Fructuronate + H+ + NADH  (cytosol)
   Genes: (WP_001181268.1 or SG_RS08140 or SG_RS14985 or SG_RS15260) or (WP_000379536.1 or WP_000437127.1)

17. glucuronate isomerase (D-galacturonate), EC 5.3.1.12
   D-Galacturonate <=> D-Tagaturonate  (cytosol)
   Genes: SG_RS15265 or WP_000190182.1

18. 3-keto-L-gulonate 6-phosphate decarboxylase, EC 4.1.1.85
   3-keto-L-gulonate-6-phosphate + H+ => CO2 + L-Xylulose 5-phosphate  (cytosol)
   Genes: SG_RS21385

19. L-ribulose-5-phosphate 3-epimerase, EC 5.1.3.22, 5.-.-.-
   L-Ribulose 5-phosphate <=> L-Xylulose 5-phosphate  (cytosol)
   Genes: 550538.5.3537_38.peg or 550538.5.4202_38.peg or 550538.5.4497_37.peg

20. D-mannonate hydrolyase, EC 4.2.1.8
   D-Mannonate => 2-Dehydro-3-deoxy-D-gluconate + H2O  (cytosol)
   Genes: WP_000815481.1 or SG_RS15255

21. ATP:D-ribulose-5-phosphate 1-phosphotransferase, EC 2.7.1.19
   ATP + D-ribulose 5-phosphate(2-) <=> ADP + H+ + D-Ribulose 1,5-bisphosphate  (cytosol)
   Genes: WP_001274691.1 or SG_RS22290

22. L-ribulose-phosphate 4-epimerase, EC 5.1.3.4
   L-Ribulose 5-phosphate <=> D-xylulose 5-phosphate(2-)  (cytosol)
   Genes: SG_RS00505 or WP_001170769.1 or WP_000888707.1 or WP_000893177.1

23. Rhamnulokinase, EC 2.7.1.5
   ATP + L-xylulose <=> ADP + H+ + L-Xylulose 1-phosphate  (cytosol)
   Genes: SG_RS17015 or WP_000143967.1

24. UDP galactose:undecaprenyl-phosphate galactose phosphotransferase
   Undecaprenyl phosphate + UDP-D-galactose(2-) <=> alpha-D-Galactosyl-diphosphoundecaprenol + UMP  (cytosol)
   Genes: SG_RS10665 or WP_000368706.1

25. UDP-glucose 4,6-hydro-lyase (UDP-4-dehydro-6-deoxy-D-glucose-forming)
   UDPglucose <=> H2O + UDP-4-dehydro-6-deoxy-D-glucose  (cytosol)
   Genes: SG_RS15255 or WP_000815481.1

26. UDPglucoseNAD+ oxidoreductase, EC 1.1.1.22
   H2O + 2 NAD+ + UDPglucose <=> 3 H+ + 2 NADH + UDP-D-glucuronate  (cytosol)
   Genes: WP_000704825.1 or SG_RS10655

27. xylose isomerase, EC 5.3.1.5
   aldehydo-D-xylose <=> D-xylulose  (cytosol)
   Genes: (WP_001149563.1 or SG_RS19095) or (SG_RS20550 or WP_000790043.1)

28. 3-Dehydro-L-gulonate:NAD+ 2-oxidoreductase, EC 1.1.1.130
   3-dehydro-L-gulonate + NADP+ <=> (4R,5S)-4,5,6-trihydroxy-2,3-dioxohexanoate + H+ + NADPH  (cytosol)
   Genes: (SG_RS19055 or WP_000869004.1) or (SG_RS19055 or WP_000869004.1)

29. 2,3 dioxo-L-gulonate reductase, EC 1.1.1.-
   (4R,5S)-4,5,6-trihydroxy-2,3-dioxohexanoate + H+ + NADH => 3-dehydro-L-gulonate + NAD+  (cytosol)
   Genes: (SG_RS19055 or WP_000869004.1) or (SG_RS19055 or WP_000869004.1)